AGORA2 Kytococcus sedentarius DSM 20547: Beta-alanine metabolism
Organism: Kytococcus sedentarius DSM 20547
4 reactions and 5 genes.
Reactions are grouped by the subsystem they have in other AGORA2 strains.

reaction | equation | compartment | EC | gene rule | PMID
3HPCOAHYD: 3-Hydroxyisobutyryl-Coenzyme A Hydrolase | 3-hydroxypropanoyl-CoA(4-) + H2O -> 3-hydroxypropionate + CoA + H+ | cytoplasm | 3.1.2.4 | g.1725.peg.120 | -
ABUTD: Aminobutyraldehyde Dehydrogenase | 4-Aminobutanal + H2O + NAD+ -> 4-Aminobutanoate + 2 H+ + NADH | cytoplasm | 1.2.1.-, 1.2.1.19, 1.2.1.3 | g.1725.peg.2292 or g.1725.peg.997 or g.1725.peg.1187 or g.1725.peg.885 | -
ABUTR: 4-Aminobutyraldehyde:nad[c]+ oxidoreductase | 4-Aminobutanal + H2O + NADP+ <-> 4-Aminobutanoate + 2 H+ + NADPH | cytoplasm | 1.2.1.3 | g.1725.peg.997 or g.1725.peg.2292 or g.1725.peg.1187 | -
BAMPPALDOX: Beta-Aminopropion Aldehyde:NAD+ Oxidoreductase | beta-Aminopropion aldehyde + H2O + NAD+ -> beta-alanine + 2 H+ + NADH | cytoplasm | - | g.1725.peg.2292 or g.1725.peg.997 or g.1725.peg.1187 | -

Genes: g.1725.peg.120, g.1725.peg.2292, g.1725.peg.997, g.1725.peg.1187, g.1725.peg.885